1919250.0 (lanl/friendlyNets): Pentose and glucuronate interconversions
Organism: Truepera sp. bin119
8 reactions and 9 genes.
The model file names no subsystems; reactions are grouped by the subsystem or pathway that their identifiers have in BiGG, VMH, KEGG or MetaCyc, so a group may be only a fragment of its pathway.

1. UDP-glucose:NAD+ 6-oxidoreductase (rxn00211_c0), EC 1.1.1.22
   UDP-glucose + H2O + 2 NAD <=> UDPglucuronate + 2 NADH + 3 H+  (cytosol)
   Genes: MCY4355094.1 or MCY4353886.1

2. ATP:D-ribulose 5-phosphotransferase (rxn01114_c0), EC 2.7.1.16, 2.7.1.47
   D-Ribulose + ATP => ADP + H+ + D-Ribulose5-phosphate  (cytosol)
   Genes: MCY4354068.1

3. D-xylose aldose-ketose-isomerase (rxn01044_c0), EC 5.3.1.5
   Xylose <=> D-Lyxulose  (cytosol)
   Genes: MCY4355525.1

4. ATP:D-xylulose 5-phosphotransferase (rxn01199_c0), EC 2.7.1.17
   D-Lyxulose + ATP => D-Xylulose5-phosphate + ADP + H+  (cytosol)
   Genes: MCY4353866.1 or MCY4353756.1

5. ATP:L-ribulose 5-phosphotransferase (rxn01763_c0), EC 2.7.1.16
   L-Ribulose + ATP => L-ribulose-5-phosphate + ADP + H+  (cytosol)
   Genes: MCY4354068.1

6. ATP:L-xylulose 1-phosphotransferase (rxn01390_c0), EC 2.7.1.5
   L-Lyxulose + ATP => L-Xylulose 1-phosphate + ADP + H+  (cytosol)
   Genes: MCY4354632.1

7. D-mannonate hydro-lyase (rxn03885_c0), EC 4.2.1.8
   D-Mannonate => H2O + 2-keto-3-deoxygluconate  (cytosol)
   Genes: MCY4355567.1

8. L-lyxose aldose-ketose-isomerase (rxn01394_c0), EC 5.3.1.-
   L-Lyxulose <=> L-Lyxose  (cytosol)
   Genes: MCY4355711.1

Genes: MCY4355094.1, MCY4353886.1, MCY4353866.1, MCY4353756.1, MCY4354068.1, MCY4355525.1, MCY4354632.1, MCY4355567.1, MCY4355711.1